One subsystem of GCA_001077535.2 (dienerlab/2026_strain_course), a genome-scale metabolic model of an organism or community that the file does not name: 3 reactions and 1 gene.

1. malonyl-CoA carboxy-lyase (acetyl-CoA-forming), EC 4.1.1.9
   H+ + Malonyl-CoA → CO2 + Acetyl-CoA  (cytosol)
   Genes: CP011968_1_1131
   KEGG R00233; MetaNetX MNXR101412

2. Methylmalonyl-CoA carboxy-lyase, EC 4.1.1.9
   Methylmalonyl-CoA → CO2 + Propionyl-CoA  (cytosol)
   Genes: CP011968_1_1131
   KEGG R05373; MetaNetX MNXR109524

3. methylmalonyl-CoA carboxy-lyase, EC 4.1.1.9
   H+ + L-methylmalonyl-CoA → CO2 + Propionyl-CoA  (cytosol)
   Genes: CP011968_1_1131

Subsystem: curacin A biosynthesis